Purine and Pyrimidine Biosynthesis in an organism or community that the file does not name
Subsystem of I3M07 (sirno/misosoup), a genome-scale metabolic model of an organism or community that the file does not name. It holds 23 reactions and 25 genes.
The model file names no subsystems; reactions are grouped by the subsystem or pathway that their identifiers have in BiGG, VMH, KEGG or MetaCyc, so a group may be only a fragment of its pathway.

- L-Aspartate + Carbamoyl phosphate => N-Carbamoyl-L-aspartate + H+ + Phosphate in the cytosol. Aspartate carbamoyltransferase (EC 2.1.3.2), encoded by SEED_fig_6666666_304750_peg_38 or (SEED_fig_6666666_304750_peg_1981 and SEED_fig_6666666_304750_peg_38) or (SEED_fig_6666666_304750_peg_37 and SEED_fig_6666666_304750_peg_38).
- (S)-Dihydroorotate + H2O <=> N-Carbamoyl-L-aspartate + H+ in the cytosol. Dihydroorotase (EC 3.5.2.3), encoded by SEED_fig_6666666_304750_peg_1544 or SEED_fig_6666666_304750_peg_791.
- ATP + L-Glutamine + H2O + UTP => ADP + CTP + L-Glutamate + 2 H+ + Phosphate in the cytosol. CTP synthase (glutamine) (EC 6.3.4.2), encoded by SEED_fig_6666666_304750_peg_3452.
- (S)-Dihydroorotate + Ubiquinone-8 => Orotate + Ubiquinol-8 in the cytosol. Dihydoorotic acid dehydrogenase (quinone8), encoded by SEED_fig_6666666_304750_peg_166.
- Orotidine 5'-phosphate + Diphosphate <=> Orotate + 5-Phospho-alpha-D-ribose 1-diphosphate in the cytosol. Orotate phosphoribosyltransferase (EC 2.4.2.10), encoded by SEED_fig_6666666_304750_peg_2260.
- L-Glutamine + H2O + 5-Phospho-alpha-D-ribose 1-diphosphate => L-Glutamate + Diphosphate + 5-Phospho-beta-D-ribosylamine in the cytosol. Glutamine phosphoribosyldiphosphate amidotransferase (EC 2.4.2.14), encoded by SEED_fig_6666666_304750_peg_1832.
- ATP + Glycine + 5-Phospho-beta-D-ribosylamine <=> ADP + N1-(5-Phospho-D-ribosyl)glycinamide + H+ + Phosphate in the cytosol. Phosphoribosylglycinamide synthase (EC 6.3.4.13), encoded by SEED_fig_6666666_304750_peg_2003.
- 10-Formyltetrahydrofolate + N1-(5-Phospho-D-ribosyl)glycinamide <=> N2-Formyl-N1-(5-phospho-D-ribosyl)glycinamide + H+ + 5,6,7,8-Tetrahydrofolate in the cytosol. Phosphoribosylglycinamide formyltransferase (EC 2.1.2.2), encoded by SEED_fig_6666666_304750_peg_3728.
- ATP + N2-Formyl-N1-(5-phospho-D-ribosyl)glycinamide + L-Glutamine + H2O => ADP + 2-(Formamido)-N1-(5-phospho-D-ribosyl)acetamidine + L-Glutamate + H+ + Phosphate in the cytosol. Phosphoribosylformylglycinamidine synthase (EC 6.3.5.3), encoded by SEED_fig_6666666_304750_peg_3329.
- ATP + 2-(Formamido)-N1-(5-phospho-D-ribosyl)acetamidine => ADP + 5-amino-1-(5-phospho-D-ribosyl)imidazole + 2 H+ + Phosphate in the cytosol. Phosphoribosylaminoimidazole synthase (EC 6.3.3.1), encoded by SEED_fig_6666666_304750_peg_3729.
- 10-Formyltetrahydrofolate + 5-Amino-1-(5-Phospho-D-ribosyl)imidazole-4-carboxamide <=> 5-Formamido-1-(5-phospho-D-ribosyl)imidazole-4-carboxamide + 5,6,7,8-Tetrahydrofolate in the cytosol. Phosphoribosylaminoimidazolecarboxamide formyltransferase (EC 2.1.2.3), encoded by SEED_fig_6666666_304750_peg_2002.
- H2O + IMP <=> 5-Formamido-1-(5-phospho-D-ribosyl)imidazole-4-carboxamide in the cytosol. IMP cyclohydrolase (EC 3.5.4.10), encoded by SEED_fig_6666666_304750_peg_2002.
- ATP + Formate + N1-(5-Phospho-D-ribosyl)glycinamide => ADP + N2-Formyl-N1-(5-phospho-D-ribosyl)glycinamide + H+ + Phosphate in the cytosol. GAR transformylase-T (EC 2.1.2.-), encoded by SEED_fig_6666666_304750_peg_1539.
- (S)-Dihydroorotate + Menaquinone 8 => Menaquinol 8 + Orotate in the cytosol. Dihydroorotic acid (menaquinone-8), encoded by SEED_fig_6666666_304750_peg_166.
- (S)-Dihydroorotate + O2 => Hydrogen peroxide + Orotate in the cytosol. Dihydoorotic acid dehydrogenase  irreversible (EC 1.3.99.11), encoded by SEED_fig_6666666_304750_peg_2426.
- H+ + Orotidine 5'-phosphate => CO2 + UMP in the cytosol. Orotidine-5'-phosphate decarboxylase (EC 4.1.1.23), encoded by SEED_fig_6666666_304750_peg_1187.
- 5-amino-1-(5-phospho-D-ribosyl)imidazole-4-carboxylate + L-Aspartate + ATP => (S)-2-[5-Amino-1-(5-phospho-D-ribosyl)imidazole-4-carboxamido]succinate + ADP + H+ + Phosphate in the cytosol. Phosphoribosylaminoimidazolesuccinocarboxamide synthase (EC 6.3.2.6), encoded by SEED_fig_6666666_304750_peg_4227.
- (S)-2-[5-Amino-1-(5-phospho-D-ribosyl)imidazole-4-carboxamido]succinate <=> 5-Amino-1-(5-Phospho-D-ribosyl)imidazole-4-carboxamide + Fumarate in the cytosol. Adenylosuccinate lyase (EC 4.3.2.2), encoded by SEED_fig_6666666_304750_peg_1207.
- N6-(1,2-Dicarboxyethyl)-AMP <=> AMP + Fumarate in the cytosol. Adenylsuccinate lyase (EC 4.3.2.2), encoded by SEED_fig_6666666_304750_peg_1207.
- L-Aspartate + GTP + IMP => N6-(1,2-Dicarboxyethyl)-AMP + GDP + 2 H+ + Phosphate in the cytosol. Adenylosuccinate synthase (EC 6.3.4.4), encoded by SEED_fig_6666666_304750_peg_1483 or SEED_fig_6666666_304750_peg_2443.
- GMP + 2 H+ + NADPH => IMP + NADP+ + Ammonium in the cytosol. GMP reductase (EC 1.7.1.7), encoded by SEED_fig_6666666_304750_peg_3173.
- H2O + IMP + NAD+ => H+ + NADH + Xanthosine 5'-phosphate in the cytosol. IMP dehydrogenase (EC 1.1.1.205), encoded by SEED_fig_6666666_304750_peg_3294 or SEED_fig_6666666_304750_peg_3822.
- ATP + L-Glutamine + H2O + Xanthosine 5'-phosphate => AMP + L-Glutamate + GMP + 2 H+ + Diphosphate in the cytosol. GMP synthase (EC 6.3.5.2), encoded by SEED_fig_6666666_304750_peg_3295.